One subsystem of Recon1 (opencobra/cobratoolbox), a genome-scale metabolic model of Homo sapiens: 19 reactions and 14 genes.

reaction | equation | compartment | EC | gene rule | PMID
DCMP deaminase | proton + water + dCMP <=> ammonium + dUMP | cytosol | 3.5.4.12 | DCTD | -
5'-nucleotidase (dUMP) | water + dUMP => hydrogenphosphate + 2'-deoxyuridine | cytosol | 3.1.3.5, 3.1.3.89 | NT5C | -
Dihydrouracil dehydrogenase (NADP) | Nicotinamide adenine dinucleotide phosphate + 5,6-dihydrouracil <=> proton + Nicotinamide adenine dinucleotide phosphate - reduced + uracil | cytosol | 1.3.1.2 | DPYD | -
Pyrimidine-nucleoside phosphorylase (uracil) | hydrogenphosphate + uridine <=> uracil + alpha-D-Ribose 1-phosphate | cytosol | 2.4.2.2, 2.4.2.3 | (UPP1) or (UPP2) or (UPP1) | -
Dihydrothymin dehydrogenase (NADP) | Nicotinamide adenine dinucleotide phosphate + 5,6-dihydrothymine <=> proton + Nicotinamide adenine dinucleotide phosphate - reduced + thymine | cytosol | 1.3.1.2 | DPYD | -
Thymidine phosphorylase | hydrogenphosphate + thymidine <=> thymine + 2-Deoxy-D-ribose 1-phosphate | cytosol | 2.4.2.2, 2.4.2.4 | TYMP | -
2-deoxy-D-ribose 1-phosphate phosphorylase | water + 2-Deoxy-D-ribose 1-phosphate => hydrogenphosphate + 2-deoxy-D-ribose | cytosol | - | - | -
Dihydropyrimidinase (5,6-dihydrouracil) | water + 5,6-dihydrouracil => proton + N-carbamoyl-beta-alaninate | cytosol | 3.5.2.2 | (DPYS) or (DPYSL3) or (DPYSL2) | -
B-ureidopropionase | 2 proton + water + N-carbamoyl-beta-alaninate => ammonium + carbon dioxide + beta-alanine | cytosol | 3.5.1.6 | UPB1 | -
5'-nucleotidase (dTMP) | water + dTMP(2-) => hydrogenphosphate + thymidine | cytosol | 3.1.3.35, 3.1.3.5, 3.1.3.89 | NT5C | -
5'-nucleotidase (dCMP) | water + dCMP => hydrogenphosphate + 2'-deoxycytidine | cytosol | 3.1.3.5, 3.1.3.89 | (NT5C1B) or (NT5C) or (NT5C1B) | -
Deoxycytidine deaminase | proton + water + 2'-deoxycytidine => ammonium + 2'-deoxyuridine | cytosol | 3.5.4.5 | (CDA) or (AICDA) | -
5'-nucleotidase (UMP) | water + UMP => hydrogenphosphate + uridine | cytosol | 3.1.3.5 | NT5C3A | -
5'-nucleotidase (CMP) | water + CMP => hydrogenphosphate + cytidine | cytosol | 3.1.3.5, 3.1.3.91 | NT5C3A | -
Cytidine deaminase | proton + water + cytidine => ammonium + uridine | cytosol | 3.5.4.5 | (CDA) or (AICDA) | -
Cytosine deaminase | proton + water + cytosine => ammonium + uracil | cytosol | 3.5.4.1 | - | -
D-3-Amino-isobutanoate:pyruvate aminotransferase, mitochondrial | pyruvate + D-3-Amino-isobutanoate <=> L-alanine + 2-Methyl-3-oxopropanoate | mitochondrion | 2.6.1.40 | - | -
Dihydropyrimidinase (dihydrothymine) | water + 5,6-dihydrothymine => proton + 3-Ureidoisobutyrate | cytosol | 3.5.2.2 | - | -
Beta-ureidopropionase (D-3-amino-isobutanoate forming) | 2 proton + water + 3-Ureidoisobutyrate => ammonium + carbon dioxide + D-3-Amino-isobutanoate | cytosol | - | UPB1 | -

Genes: CDA, AICDA, DCTD, DPYD, DPYS, DPYSL3, DPYSL2, TYMP, NT5C, NT5C1B, NT5C3A, UPB1, UPP1, UPP2

Subsystem: Pyrimidine Catabolism